Glycine, serine and threonine metabolism in an organism or community that the file does not name
Subsystem of 1496.2747.PATRIC.KEGGprot.bhi (csbl/cdifficile_diet_interactions), a genome-scale metabolic model of an organism or community that the file does not name. It holds 21 reactions and 34 genes.
The model file names no subsystems; reactions are grouped by the subsystem or pathway that their identifiers have in BiGG, VMH, KEGG or MetaCyc, so a group may be only a fragment of its pathway.
Gene identifiers with a prefix, such as cdf:CD630_13220, appear to be sequence matches in KEGG and can belong to other species.

- ATP + L-Aspartate ⇌ 4-Phospho-L-aspartate + ADP in the cytosol. Aspartate Kinase (EC 2.7.2.4), encoded by cdf:CD630_13220 or cdf:CD630_20540.
- NADPH + H+ + 4-Phospho-L-aspartate ⇌ NADP + Phosphate + L-Aspartate4-semialdehyde in the cytosol. Aspartate-Semialdehyde Dehydrogenase (EC 1.2.1.11), encoded by kci:CKCE_0405 or cdf:CD630_32240.
- L-Homoserine + NAD ⇌ L-Aspartate4-semialdehyde + NADH + H+ in the cytosol. Homoserine Dehydrogenase (EC 1.1.1.3), encoded by cdf:CD630_15800 or cdf:CD630_11660 or cfu:CFU_2457.
- NADP + L-Homoserine ⇌ NADPH + H+ + L-Aspartate4-semialdehyde in the cytosol. Homoserine Dehydrogenase (EC 1.1.1.3), encoded by cdf:CD630_15800 or cdf:CD630_11660 or cfu:CFU_2457.
- L-Glutamate + L-Aspartate4-semialdehyde ⇌ L-2,4-Diaminobutyrate + 2-Oxoglutarate in the cytosol. L-2,4-diaminobutyrate:2-oxoglutarate 4-aminotransferase (EC 2.6.1.-, 2.6.1.76), encoded by pbh:AAW51_2718.
- L-Glutamate + Glyoxalate ⇌ 2-Oxoglutarate + Glycine in the cytosol. Glycine Transaminase (EC 2.6.1.4, 2.6.1.44), encoded by cex:CSE_12940 or pcl:Pcal_1612.
- L-Serine + Tetrahydrofolate ⇌ H2O + Glycine + 5-10-Methylenetetrahydrofolate in the cytosol. 5,10-Methylenetetrahydrofolate:glycine hydroxymethyltransferase (EC 2.1.2.1), encoded by cdf:CD630_27260 or cdf:CD630_28340 or fnc:HMPREF0946_01282.
- Glyoxalate + L-Serine ⇌ Hydroxypyruvate + Glycine in the cytosol. Serine--Glyoxylate Aminotransferase (EC 2.6.1.45), encoded by cex:CSE_12940 or pcl:Pcal_1612.
- L-Allothreonine ⇌ Glycine + Acetaldehyde in the cytosol. Rxn0-5234.M.Chlamyexp.L-Allo-Threonine (EC 4.1.2.48, 4.1.2.49, 4.1.2.5), encoded by cdc:CD196_2431.
- L-Threonine ⇌ Glycine + Acetaldehyde in the cytosol. Threonine Aldolase (EC 4.1.2.5), encoded by cdc:CD196_2431.
- Pyruvate + L-Serine ⇌ L-Alanine + Hydroxypyruvate in the cytosol. Serine--Pyruvate Aminotransferase (EC 2.6.1.51), encoded by cex:CSE_12940 or pcl:Pcal_1612.
- S-Aminomethyldihydrolipoylprotein + Tetrahydrofolate ⇌ Dihydrolipolprotein + NH3 + 5-10-Methylenetetrahydrofolate in the cytosol. S-Aminomethyldihydrolipoylprotein:(6S)-Tetrahydrofolate Aminomethyltransferase (Ammonia-Forming) (EC 2.1.2.10), encoded by dsl:Dacsa_3563.
- Creatine + H2O → Urea + Sarcosine in the cytosol. Creatine amidinohydrolase (EC 3.5.3.3), encoded by cfn:CFAL_02435 or mamo:A6B35_32655 or apm:HIMB5_00002710.
- phosphoserine + H2O → Phosphate + L-Serine in the cytosol. L-O-Phosphoserine phosphohydrolase (EC 3.1.3.3), encoded by fpl:Ferp_0598 or pdc:CDIF630_02014 or pdc:CDIF630_00363.
- L-Serine → NH3 + Pyruvate in the cytosol. L-Serine Ammonia-Lyase (EC 4.2.1.13, 4.3.1.17, 4.3.1.19), encoded by cdf:CD630_25140 or cdf:CD630_32220.
- Ectoine + H2O ⇌ (2S)-2-acetamido-4-aminobutanoate in the cytosol. R09800 (EC 3.5.4.44), encoded by amt:Amet_1194 or keb:GXN75_13265 or bco:Bcell_3360.
- NAD + 3-Phosphoglycerate ⇌ 3-Phosphonooxypyruvate + NADH + H+ in the cytosol. Phosphoglycerate Dehydrogenase (EC 1.1.1.95), encoded by lku:APS55_04210 or cdf:CD630_09950.
- ATP + L-Homoserine → ADP + H+ + O-Phospho-L-homoserine in the cytosol. ATP:L-homoserine O-phosphotransferase (EC 2.7.1.39), encoded by hsw:Hsw_PA0101 or cdf:CD630_21190.
- O-Phospho-L-homoserine + H2O → L-Threonine + Phosphate in the cytosol. O-Phospho-L-homoserine phospho-lyase (adding water) (EC 4.2.3.1, 4.2.99.2), encoded by bcg:BCG9842_B3356 or cdf:CD630_21180.
- NAD + L-Threonine ⇌ L-2-Amino-acetoacetate + NADH + H+ in the cytosol. L-Threonine:NAD+ oxidoreductase (EC 1.1.1.103), encoded by fek:C1H87_02770.
- D-Serine → NH3 + Pyruvate in the cytosol. D-Serine Ammonia-Lyase (EC 4.3.1.18), encoded by ppr:PBPRA1270.

Genes: cdf:CD630_13220, cdf:CD630_20540, cdf:CD630_27260, cdf:CD630_28340, fnc:HMPREF0946_01282, cfn:CFAL_02435, mamo:A6B35_32655, apm:HIMB5_00002710, cdf:CD630_15800, cdf:CD630_11660, cfu:CFU_2457, fpl:Ferp_0598, pdc:CDIF630_02014, pdc:CDIF630_00363, cex:CSE_12940, pcl:Pcal_1612, pbh:AAW51_2718, amt:Amet_1194, keb:GXN75_13265, bco:Bcell_3360, cdf:CD630_25140, cdf:CD630_32220, kci:CKCE_0405, cdf:CD630_32240, bcg:BCG9842_B3356, cdf:CD630_21180, lku:APS55_04210, cdf:CD630_09950, hsw:Hsw_PA0101, cdf:CD630_21190, dsl:Dacsa_3563, fek:C1H87_02770, cdc:CD196_2431, ppr:PBPRA1270